L-tryptophan degradation V (side chain pathway) in an organism or community that the file does not name
Subsystem of ecoli_k12_genome (kshitijtandon/fisabio-gapseq-workshop), a genome-scale metabolic model of an organism or community that the file does not name. It holds 46 reactions and 13 genes.

1. Ethanol:NAD+ oxidoreductase, EC 1.1.1.1
   NAD + Ethanol ⇌ H+ + NADH + Acetaldehyde  (cytosol)
   Genes: NP_415757.1
   KEGG R00754; MetaNetX MNXR95725

2. Acetaldehyde:NAD+ oxidoreductase, EC 1.2.1.5
   H2O + NAD + Acetaldehyde → 2 H+ + NADH + Acetate  (cytosol)
   Genes: NP_414846.1 or NP_415816.1 or NP_415903.4 or NP_415933.1 or NP_415961.1 or NP_416042.2 or NP_417147.1 or NP_418045.4
   KEGG R00710; MetaNetX MNXR95749

3. Acetaldehyde:NADP+ oxidoreductase, EC 1.2.1.4
   H2O + NADP + Acetaldehyde → 2 H+ + NADPH + Acetate  (cytosol)
   Genes: NP_414846.1 or NP_415816.1 or NP_415903.4 or NP_415933.1 or NP_415961.1 or NP_416042.2 or NP_417147.1 or NP_418045.4
   KEGG R00711; MetaNetX MNXR95750

4. 3-aminopropanal:NAD+ oxidoreductase, EC 1.2.1.5
   2 H+ + NADH + beta-Alanine ⇌ H2O + NAD + 3-Aminopropanal  (cytosol)
   Genes: NP_414846.1 or NP_415816.1 or NP_415903.4 or NP_415933.1 or NP_415961.1 or NP_416042.2 or NP_417147.1 or NP_418045.4
   KEGG R00904; MetaNetX MNXR95748

5. Glycerol:NAD+ oxidoreductase, EC 1.1.1.1
   NAD + Glycerol ⇌ H+ + NADH + D-Glyceraldehyde  (cytosol)
   Genes: NP_415757.1 or NP_417485.4
   KEGG R01036; MetaNetX MNXR95709

6. Retinol:NAD+ oxidoreductase, EC 1.1.1.1
   NAD + Retinol ⇌ H+ + NADH + Retinal  (cytosol)
   Genes: NP_415757.1
   KEGG R02124; MetaNetX MNXR103439

7. Propane-1,3-diol:NAD+ 1-oxidoreductase, EC 1.1.1.1
   H+ + NADH + Propanal ⇌ NAD + Optal  (cytosol)
   Genes: NP_415757.1 or NP_416948.4 or NP_417279.2 or YP_026233.1
   KEGG R02377; MetaNetX MNXR95727

8. Phenylethylalcohol:NAD+ oxidoreductase, EC 1.1.1.1
   NAD + 2-phenylethanol ⇌ H+ + NADH + alpha-Tolualdehyde  (cytosol)
   Genes: NP_415757.1
   KEGG R02611; MetaNetX MNXR95722

9. Phenylacetaldehyde:NAD+ oxidoreductase, EC 1.2.1.39
   H2O + NAD + alpha-Tolualdehyde ⇌ H+ + NADH + PACT  (cytosol)
   Genes: NP_414846.1 or NP_415816.1 or NP_415903.4 or NP_415933.1 or NP_415961.1 or NP_416042.2 or NP_417147.1 or NP_418045.4
   KEGG R02536; MetaNetX MNXR95743

10. Aldehyde:NADP+ oxidoreductase, EC 1.2.1.5
   H2O + NADP + alpha-Tolualdehyde ⇌ H+ + NADPH + PACT  (cytosol)
   Genes: NP_414846.1 or NP_415816.1 or NP_415903.4 or NP_415933.1 or NP_415961.1 or NP_416042.2 or NP_417147.1 or NP_418045.4
   KEGG R02537; MetaNetX MNXR95742

11. 3,4-Dihydroxyphenylacetaldehyde:NAD+ oxidoreductase, EC 1.2.1.5
   H2O + NAD + Protocatechuatealdehyde ⇌ 2 H+ + NADH + Homoprotocatechuate  (cytosol)
   Genes: NP_414846.1 or NP_415816.1 or NP_415903.4 or NP_415933.1 or NP_415961.1 or NP_416042.2 or NP_417147.1 or NP_418045.4
   KEGG R03300; MetaNetX MNXR94831

12. 3,4-Dihydroxyphenylacetaldehyde:NADP+ oxidoreductase, EC 1.2.1.5
   H2O + NADP + Protocatechuatealdehyde ⇌ 2 H+ + NADPH + Homoprotocatechuate  (cytosol)
   Genes: NP_414846.1 or NP_415816.1 or NP_415903.4 or NP_415933.1 or NP_415961.1 or NP_416042.2 or NP_417147.1 or NP_418045.4
   KEGG R03302; MetaNetX MNXR94839

13. 4-Hydroxyphenylethanol:NAD+ oxidoreductase, EC 1.1.1.1
   NAD + Tyrosol ⇌ H+ + NADH + 4-Hydroxyphenylacetaldehyde  (cytosol)
   Genes: NP_415757.1
   KEGG R04304; MetaNetX MNXR108795

14. 4-Hydroxyphenylacetaldehyde:NAD+ oxidoreductase, EC 1.2.1.5
   H2O + NAD + 4-Hydroxyphenylacetaldehyde ⇌ 2 H+ + NADH + 4-Hydroxyphenylacetate  (cytosol)
   Genes: NP_414846.1 or NP_415816.1 or NP_415903.4 or NP_415933.1 or NP_415961.1 or NP_416042.2 or NP_417147.1 or NP_418045.4
   MetaNetX MNXR95004

15. 4-Hydroxyphenylacetaldehyde:NADP+ oxidoreductase, EC 1.2.1.5
   H2O + NADP + 4-Hydroxyphenylacetaldehyde ⇌ 2 H+ + NADPH + 4-Hydroxyphenylacetate  (cytosol)
   Genes: NP_414846.1 or NP_415816.1 or NP_415903.4 or NP_415933.1 or NP_415961.1 or NP_416042.2 or NP_417147.1 or NP_418045.4
   MetaNetX MNXR95016

16. rxn03282, EC 1.1.1.1
   NAD + 5beta-Cholestane-3alpha,7alpha,26-triol ⇌ H+ + NADH + 3alpha,7alpha-Dihydroxy-5beta-cholestan-26-al  (cytosol)
   Genes: NP_415757.1
   KEGG R04805; MetaNetX MNXR109129

17. 3,4-Dihydroxyphenylethyleneglycol:NAD+ oxidoreductase, EC 1.1.1.1
   NAD + 3,4-Dihydroxyphenylethyleneglycol ⇌ H+ + NADH + 3,4-Dihydroxymandelaldehyde  (cytosol)
   Genes: NP_415757.1
   KEGG R04880; MetaNetX MNXR94833

18. 3,4-Dihydroxymandelaldehyde:NAD+ oxidoreductase, EC 1.2.1.5
   H2O + NAD + 3,4-Dihydroxymandelaldehyde ⇌ 2 H+ + NADH + Dihydroxymandelic acid  (cytosol)
   Genes: NP_414846.1 or NP_415816.1 or NP_415903.4 or NP_415933.1 or NP_415961.1 or NP_416042.2 or NP_417147.1 or NP_418045.4
   KEGG R04882; MetaNetX MNXR109188

19. 3,4-Dihydroxymandelaldehyde:NADP+ oxidoreductase, EC 1.2.1.5
   H2O + NADP + 3,4-Dihydroxymandelaldehyde ⇌ 2 H+ + NADPH + Dihydroxymandelic acid  (cytosol)
   Genes: NP_414846.1 or NP_415816.1 or NP_415903.4 or NP_415933.1 or NP_415961.1 or NP_416042.2 or NP_417147.1 or NP_418045.4
   KEGG R04883; MetaNetX MNXR109189

20. 3-Methoxy-4-hydroxyphenylacetaldehyde:NAD+ oxidoreductase, EC 1.2.1.5
   H2O + NAD + 3-Methoxy-4-hydroxyphenylacetaldehyde ⇌ 2 H+ + NADH + Homovanillate  (cytosol)
   Genes: NP_414846.1 or NP_415816.1 or NP_415903.4 or NP_415933.1 or NP_415961.1 or NP_416042.2 or NP_417147.1 or NP_418045.4
   KEGG R04888; MetaNetX MNXR109194

21. 3-Methoxy-4-hydroxyphenylacetaldehyde:NADP+ oxidoreductase, EC 1.2.1.5
   H2O + NADP + 3-Methoxy-4-hydroxyphenylacetaldehyde ⇌ 2 H+ + NADPH + Homovanillate  (cytosol)
   Genes: NP_414846.1 or NP_415816.1 or NP_415903.4 or NP_415933.1 or NP_415961.1 or NP_416042.2 or NP_417147.1 or NP_418045.4
   KEGG R04889; MetaNetX MNXR109195

22. 3-Methoxy-4-hydroxyphenylglycolaldehyde:NAD+ oxidoreductase, EC 1.2.1.5
   H2O + NAD + 3-Methoxy-4-hydroxyphenylglycolaldehyde ⇌ 2 H+ + NADH + Vanillylmandelic acid  (cytosol)
   Genes: NP_414846.1 or NP_415816.1 or NP_415903.4 or NP_415933.1 or NP_415961.1 or NP_416042.2 or NP_417147.1 or NP_418045.4
   KEGG R04891; MetaNetX MNXR109196

23. 3-Methoxy-4-hydroxyphenylglycolaldehyde:NADP+ oxidoreductase, EC 1.2.1.5
   H2O + NADP + 3-Methoxy-4-hydroxyphenylglycolaldehyde ⇌ 2 H+ + NADPH + Vanillylmandelic acid  (cytosol)
   Genes: NP_414846.1 or NP_415816.1 or NP_415903.4 or NP_415933.1 or NP_415961.1 or NP_416042.2 or NP_417147.1 or NP_418045.4
   KEGG R04892; MetaNetX MNXR109197

24. 3-Methylimidazole acetaldehyde:NAD+ oxidoreductase, EC 1.2.1.5
   H2O + NAD + Methylimidazoleacetaldehyde ⇌ 2 H+ + NADH + Methylimidazoleacetate  (cytosol)
   Genes: NP_414846.1 or NP_415816.1 or NP_415903.4 or NP_415933.1 or NP_415961.1 or NP_416042.2 or NP_417147.1 or NP_418045.4
   KEGG R04996; MetaNetX MNXR109276

25. 3-Methylbutanol:NAD(P) oxidoreductase, EC 1.1.1.1
   NAD + Isoamyl alcohol ⇌ H+ + NADH + 3-Methylbutanal  (cytosol)
   Genes: NP_415757.1
   MetaNetX MNXR95720

26. 1-hydroxymethylnaphthalene:NAD+ oxidoreductase, EC 1.1.1.1
   NAD + 1-Naphthalenemethanol ⇌ H+ + NADH + 1-Naphthaldehyde  (cytosol)
   Genes: NP_415757.1
   KEGG R06917; MetaNetX MNXR110642

27. (2-naphthyl)methanol:NAD+ oxidoreductase, EC 1.1.1.1
   NAD + (2-Naphthyl)methanol ⇌ H+ + NADH + 2-Naphthaldehyde  (cytosol)
   Genes: NP_415757.1
   KEGG R06927; MetaNetX MNXR110652

28. Chloral:NAD(P)+ oxidoreductase, EC 1.2.1.5
   NAD + Chloral hydrate → 2 H+ + NADH + Trichloroacetate  (cytosol)
   Genes: NP_414846.1 or NP_415816.1 or NP_415903.4 or NP_415933.1 or NP_415961.1 or NP_416042.2 or NP_417147.1 or NP_418045.4
   KEGG R07104; MetaNetX MNXR110812

29. Trichloroethanol:NAD+ oxidoreductase, EC 1.1.1.1
   H+ + NADH + Chloral hydrate → H2O + NAD + Trichloroethanol  (cytosol)
   Genes: NP_415757.1
   KEGG R07105; MetaNetX MNXR110813

30. aldehyde dehydrogenase [NAD(P)+], EC 1.2.1.5
   H2O + NAD + Butanal → 2 H+ + NADH + Butyrate  (cytosol)
   Genes: NP_414846.1 or NP_415816.1 or NP_415903.4 or NP_415933.1 or NP_415961.1 or NP_416042.2 or NP_417147.1 or NP_418045.4

31. aldehyde dehydrogenase (indole-3-acetaldehyde, NADP), mitochondrial, EC 1.2.1.5
   H2O + NADP + Indoleacetaldehyde ⇌ 2 H+ + NADPH + Indoleacetate  (cytosol)
   Genes: NP_414846.1 or NP_415816.1 or NP_415903.4 or NP_415933.1 or NP_415961.1 or NP_416042.2 or NP_417147.1 or NP_418045.4

32. aldehyde dehydrogenase [NAD(P)+], EC 1.2.1.5
   H2O + NAD + Decanal ⇌ 2 H+ + NADH + Decanoate  (cytosol)
   Genes: NP_414846.1 or NP_415816.1 or NP_415903.4 or NP_415933.1 or NP_415961.1 or NP_416042.2 or NP_417147.1 or NP_418045.4
   MetaNetX MNXR120268

33. aldehyde dehydrogenase [NAD(P)+], EC 1.2.1.5
   H2O + NAD + Dodecanal ⇌ 2 H+ + NADH + ddca  (cytosol)
   Genes: NP_414846.1 or NP_415816.1 or NP_415903.4 or NP_415933.1 or NP_415961.1 or NP_416042.2 or NP_417147.1 or NP_418045.4
   MetaNetX MNXR120269

34. aldehyde dehydrogenase [NAD(P)+], EC 1.2.1.5
   H2O + NAD + tetradecanal ⇌ 2 H+ + NADH + Myristic acid  (cytosol)
   Genes: NP_414846.1 or NP_415816.1 or NP_415903.4 or NP_415933.1 or NP_415961.1 or NP_416042.2 or NP_417147.1 or NP_418045.4

35. aldehyde dehydrogenase [NAD(P)+], EC 1.2.1.5
   H2O + NAD + pentanal ⇌ 2 H+ + NADH + Valerate  (cytosol)
   Genes: NP_414846.1 or NP_415816.1 or NP_415903.4 or NP_415933.1 or NP_415961.1 or NP_416042.2 or NP_417147.1 or NP_418045.4

36. aldehyde dehydrogenase [NAD(P)+], EC 1.2.1.5
   H2O + NAD + hexanal ⇌ 2 H+ + NADH + Hexanoate  (cytosol)
   Genes: NP_414846.1 or NP_415816.1 or NP_415903.4 or NP_415933.1 or NP_415961.1 or NP_416042.2 or NP_417147.1 or NP_418045.4

37. aldehyde dehydrogenase [NAD(P)+], EC 1.2.1.5
   H2O + NAD + Heptanal ⇌ 2 H+ + NADH + HPA  (cytosol)
   Genes: NP_414846.1 or NP_415816.1 or NP_415903.4 or NP_415933.1 or NP_415961.1 or NP_416042.2 or NP_417147.1 or NP_418045.4

38. aldehyde dehydrogenase [NAD(P)+], EC 1.2.1.5
   H2O + NAD + nonanal ⇌ 2 H+ + NADH + Nonanoate  (cytosol)
   Genes: NP_414846.1 or NP_415816.1 or NP_415903.4 or NP_415933.1 or NP_415961.1 or NP_416042.2 or NP_417147.1 or NP_418045.4

39. alcophosphamide:NAD+ oxidoreductase, EC 1.1.1.1
   H+ + NADH + Aldophosphamide ⇌ NAD + Alcophosphamide  (cytosol)
   Genes: NP_415757.1
   KEGG R08281; MetaNetX MNXR111836

40. carboxyphosphamide:NAD+ oxidoreductase, EC 1.2.1.5
   H2O + NAD + Aldophosphamide ⇌ 2 H+ + NADH + Carboxyphosphamide  (cytosol)
   Genes: NP_414846.1 or NP_415816.1 or NP_415903.4 or NP_415933.1 or NP_415961.1 or NP_416042.2 or NP_417147.1 or NP_418045.4
   KEGG R08282; MetaNetX MNXR111837

41. carboxyphosphamide:NADP+ oxidoreductase, EC 1.2.1.5
   H2O + NADP + Aldophosphamide ⇌ 2 H+ + NADPH + Carboxyphosphamide  (cytosol)
   Genes: NP_414846.1 or NP_415816.1 or NP_415903.4 or NP_415933.1 or NP_415961.1 or NP_416042.2 or NP_417147.1 or NP_418045.4
   KEGG R08283; MetaNetX MNXR111838

42. 2-phenyl-1,3-propanediol monocarbamate:NAD+ oxidoreductase, EC 1.1.1.1
   NAD + 2-Phenyl-1,3-propanediol monocarbamate ⇌ H+ + NADH + 3-Carbamoyl-2-phenylpropionaldehyde  (cytosol)
   Genes: NP_415757.1
   KEGG R08306; MetaNetX MNXR111858

43. 3-carbamoyl-2-phenylpropionaldehyde:NAD+ oxidoreductase, EC 1.2.1.5
   H2O + NAD + 3-Carbamoyl-2-phenylpropionaldehyde ⇌ 2 H+ + NADH + 3-Carbamoyl-2-phenylpropionic acid  (cytosol)
   Genes: NP_414846.1 or NP_415816.1 or NP_415903.4 or NP_415933.1 or NP_415961.1 or NP_416042.2 or NP_417147.1 or NP_418045.4
   KEGG R08307; MetaNetX MNXR111859

44. 4-hydroxy-5-phenyltetrahydro-1,3-oxazin-2-one:NAD+ oxidoreductase, EC 1.1.1.1
   NAD + 4-Hydroxy-5-phenyltetrahydro-1,3-oxazin-2-one ⇌ H+ + NADH + 5-Phenyl-1,3-oxazinane-2,4-dione  (cytosol)
   Genes: NP_415757.1
   KEGG R08310; MetaNetX MNXR111862

45. trans-3-Chloro-2-propene-1-ol:NAD+ oxidoreductase, EC 1.1.1.1
   NAD + trans-3-Chloro-2-propene-1-ol ⇌ H+ + NADH + 3-Chloroallyl aldehyde  (cytosol)
   Genes: NP_415757.1
   KEGG R05233; MetaNetX MNXR109409

46. cis-3-Chloro-2-propene-1-ol:NAD+ oxidoreductase, EC 1.1.1.1
   NAD + cis-3-Chloro-2-propene-1-ol ⇌ H+ + NADH + cis-3-Chloroallyl aldehyde  (cytosol)
   Genes: NP_415757.1
   KEGG R05234; MetaNetX MNXR109410

Genes: NP_414846.1, NP_415816.1, NP_415903.4, NP_415933.1, NP_415961.1, NP_416042.2, NP_417147.1, NP_418045.4, NP_415757.1, NP_417485.4, NP_416948.4, NP_417279.2, YP_026233.1